# Metabolic pathways - Amycolatopsis sp. CA-230715 (part 4 of 8)
KEGG pathway amyz01100
Organism: Amycolatopsis sp. CA-230715 (Prokaryotes > Bacteria > Actinomycetota > Amycolatopsis)
Derived from the reference map by orthology, which does not show that the pathway is active here.
Only part of this genome's gene assignments is listed here.

[Leucine degradation, leucine => acetoacetate + acetyl-CoA (module M00036, partly present)]
8) (S)-3-Hydroxy-3-methylglutaryl-CoA <=> Acetoacetate. (S)-3-Hydroxy-3-methylglutaryl-CoA <=> Acetyl-CoA + Acetoacetate (R01360, EC 4.1.3.4). Catalysed by hydroxymethylglutaryl-CoA lyase: yngG_1 (HUW46_02720), yngG_2 (HUW46_09497).

[Heme biosynthesis, plants and bacteria, glutamate => heme (module M00121, partly present)]
1) L-Glutamate <=> L-Glutamyl-tRNA(Glu). tRNA(Glu) + L-Glutamate + ATP <=> L-Glutamyl-tRNA(Glu) + Diphosphate + AMP (R05578, EC 6.1.1.17). Catalysed by glutamyl-tRNA synthetase: gltX (HUW46_01415).
2) L-Glutamyl-tRNA(Glu) <=> (S)-4-Amino-5-oxopentanoate. Reaction R04109 (hemA), as in step 1 of module M00846.
3) (S)-4-Amino-5-oxopentanoate <=> 5-Aminolevulinate. Reaction R02272 (hemL), as in step 2 of module M00846.
4) 5-Aminolevulinate <=> Porphobilinogen. Reaction R00036 (hemB), as in step 3 of module M00846.
5) Porphobilinogen <=> Hydroxymethylbilane. Reaction R00084 (hemC), as in step 4 of module M00846.
6) Hydroxymethylbilane <=> Uroporphyrinogen III. Reaction R03165 (cysG_1), as in step 5 of module M00846.
7) Uroporphyrinogen III <=> Coproporphyrinogen III. Uroporphyrinogen III <=> Coproporphyrinogen III + 4 CO2 (R03197, EC 4.1.1.37). Catalysed by uroporphyrinogen decarboxylase: hemE (HUW46_00261).
8) Coproporphyrinogen III <=> Protoporphyrinogen IX. Reaction R03220 or R06895.
9) Protoporphyrinogen IX <=> Protoporphyrin. Reaction R03222 or R09489 or R12605.
10) Protoporphyrin <=> Heme. Protoporphyrin + Fe2+ <=> Heme + 2 H+ (R00310, EC 4.98.1.1). Catalysed by protoporphyrin/coproporphyrin ferrochelatase: hemH (HUW46_08933).

[Shikimate pathway, phosphoenolpyruvate + erythrose-4P => chorismate (module M00022, partly present)]
1) Phosphoenolpyruvate + D-Erythrose 4-phosphate <=> 2-Dehydro-3-deoxy-D-arabino-heptonate 7-phosphate. Phosphoenolpyruvate + D-Erythrose 4-phosphate + H2O <=> 2-Dehydro-3-deoxy-D-arabino-heptonate 7-phosphate + Orthophosphate (R01826, EC 2.5.1.54). Catalysed by 3-deoxy-7-phosphoheptulonate synthase: aroG_1 (HUW46_00915), aroG_2 (HUW46_02201), aroG_3 (HUW46_06628).
2) 2-Dehydro-3-deoxy-D-arabino-heptonate 7-phosphate <=> 3-Dehydroquinate. 2-Dehydro-3-deoxy-D-arabino-heptonate 7-phosphate <=> 3-Dehydroquinate + Orthophosphate (R03083, EC 4.2.3.4). Catalysed by 3-dehydroquinate synthase: aroB (HUW46_07770).
3) 3-Dehydroquinate <=> 3-Dehydroshikimate. 3-Dehydroquinate <=> 3-Dehydroshikimate + H2O (R03084, EC 4.2.1.10). Catalysed by 3-dehydroquinate dehydratase II: aroQ (HUW46_07771).
4) 3-Dehydroshikimate <=> Shikimate. Reaction R02413.
5) Shikimate <=> Shikimate 3-phosphate. ATP + Shikimate <=> ADP + Shikimate 3-phosphate (R02412, EC 2.7.1.71). Catalysed by shikimate kinase: aroK (HUW46_07769).
6) Shikimate 3-phosphate <=> 5-O-(1-Carboxyvinyl)-3-phosphoshikimate. Phosphoenolpyruvate + Shikimate 3-phosphate <=> Orthophosphate + 5-O-(1-Carboxyvinyl)-3-phosphoshikimate (R03460, EC 2.5.1.19). Catalysed by 3-phosphoshikimate 1-carboxyvinyltransferase: aroA (HUW46_00513).
7) 5-O-(1-Carboxyvinyl)-3-phosphoshikimate <=> Chorismate. 5-O-(1-Carboxyvinyl)-3-phosphoshikimate <=> Chorismate + Orthophosphate (R01714, EC 4.2.3.5). Catalysed by chorismate synthase: aroC (HUW46_07768).

[De novo pyrimidine biosynthesis, glutamine (+ PRPP) => UMP (module M00051, partly present)]
1) L-Glutamine <=> Carbamoyl phosphate. Reaction R00575 (carB, carA), as in step 2 of module M00978.
2) Carbamoyl phosphate <=> N-Carbamoyl-L-aspartate. Carbamoyl phosphate + L-Aspartate <=> Orthophosphate + N-Carbamoyl-L-aspartate (R01397, EC 2.1.3.2). Catalysed by aspartate carbamoyltransferase catalytic subunit: pyrB (HUW46_07779).
3) N-Carbamoyl-L-aspartate <=> (S)-Dihydroorotate. (S)-Dihydroorotate + H2O <=> N-Carbamoyl-L-aspartate (R01993, EC 3.5.2.3). Catalysed by dihydroorotase: pyrC (HUW46_07780).
4) (S)-Dihydroorotate <=> Orotate. (S)-Dihydroorotate + Quinone <=> Orotate + Hydroquinone (R01868, EC 1.3.5.2). Catalysed by dihydroorotate dehydrogenase: pyrD (HUW46_00423).
5) Orotate + 5-Phospho-alpha-D-ribose 1-diphosphate <=> Orotidine 5'-phosphate. Orotidine 5'-phosphate + Diphosphate <=> Orotate + 5-Phospho-alpha-D-ribose 1-diphosphate (R01870, EC 2.4.2.10). Catalysed by orotate phosphoribosyltransferase: pyrE_1 (HUW46_04164).
6) Orotidine 5'-phosphate <=> UMP. Orotidine 5'-phosphate <=> UMP + CO2 (R00965, EC 4.1.1.23). Catalysed by orotidine-5'-phosphate decarboxylase: pyrF (HUW46_07784).

[Menaquinone biosynthesis, chorismate (+ polyprenyl-PP) => menaquinol (module M00116, partly present)]
1) Chorismate <=> Isochorismate. Reaction R01717.
2) Isochorismate <=> 2-Succinyl-5-enolpyruvyl-6-hydroxy-3-cyclohexene-1-carboxylate. Isochorismate + 2-Oxoglutarate <=> 2-Succinyl-5-enolpyruvyl-6-hydroxy-3-cyclohexene-1-carboxylate + CO2 (R08165, EC 2.2.1.9). Catalysed by 2-succinyl-5-enolpyruvyl-6-hydroxy-3-cyclohexene-1-carboxylate synthase: menD (HUW46_03273).
3) 2-Succinyl-5-enolpyruvyl-6-hydroxy-3-cyclohexene-1-carboxylate <=> (1R,6R)-6-Hydroxy-2-succinylcyclohexa-2,4-diene-1-carboxylate. Reaction R08166.
4) (1R,6R)-6-Hydroxy-2-succinylcyclohexa-2,4-diene-1-carboxylate <=> 2-Succinylbenzoate. 2-Succinylbenzoate + H2O <=> (1R,6R)-6-Hydroxy-2-succinylcyclohexa-2,4-diene-1-carboxylate (R04031, EC 4.2.1.113). Catalysed by o-succinylbenzoate synthase: menC_1 (HUW46_05056), menC_2 (HUW46_06968).
5) 2-Succinylbenzoate <=> 2-Succinylbenzoyl-CoA. ATP + 2-Succinylbenzoate + CoA <=> AMP + Diphosphate + 2-Succinylbenzoyl-CoA (R04030, EC 6.2.1.26). Catalysed by o-succinylbenzoate---CoA ligase: menE_1 (HUW46_03280).
6) 2-Succinylbenzoyl-CoA <=> 1,4-Dihydroxy-2-naphthoyl-CoA. 2-Succinylbenzoyl-CoA <=> 1,4-Dihydroxy-2-naphthoyl-CoA + H2O (R07263, EC 4.1.3.36). Catalysed by naphthoate synthase: menB_3 (HUW46_03274).
7) 1,4-Dihydroxy-2-naphthoyl-CoA <=> 1,4-Dihydroxy-2-naphthoate. Reaction R07262.
8) 1,4-Dihydroxy-2-naphthoate + all-trans-Polyprenyl diphosphate <=> Demethylmenaquinol. all-trans-Polyprenyl diphosphate + 1,4-Dihydroxy-2-naphthoate <=> Demethylmenaquinol + Diphosphate + CO2 (R10757, EC 2.5.1.74). Catalysed by 1,4-dihydroxy-2-naphthoate polyprenyltransferase: menA (HUW46_03281).
9) Demethylmenaquinol <=> Menaquinol. Demethylmenaquinol + S-Adenosyl-L-methionine <=> Menaquinol + S-Adenosyl-L-homocysteine (R09736, EC 2.1.1.163). Catalysed by demethylmenaquinone methyltransferase / 2-methoxy-6-polyprenyl-1,4-benzoquinol methylase: menG_2 (HUW46_03260).

[F420 biosynthesis, archaea (module M00378, partly present)]
1) 5-Amino-6-(1-D-ribitylamino)uracil <=> 5-Amino-5-(4-hydroxybenzyl)-6-(D-ribitylimino)-5,6-dihydrouracil. 5-Amino-6-(1-D-ribitylamino)uracil + L-Tyrosine + S-Adenosyl-L-methionine <=> 5-Amino-5-(4-hydroxybenzyl)-6-(D-ribitylimino)-5,6-dihydrouracil + Iminoglycine + L-Methionine + 5'-Deoxyadenosine (R12161, EC 2.5.1.147). Catalysed by FO synthase: fbiC (HUW46_02868).
2) 5-Amino-5-(4-hydroxybenzyl)-6-(D-ribitylimino)-5,6-dihydrouracil <=> 7,8-Didemethyl-8-hydroxy-5-deazariboflavin. 5-Amino-5-(4-hydroxybenzyl)-6-(D-ribitylimino)-5,6-dihydrouracil + S-Adenosyl-L-methionine <=> 7,8-Didemethyl-8-hydroxy-5-deazariboflavin + Ammonia + L-Methionine + 5'-Deoxyadenosine (R12162, EC 4.3.1.32). Catalysed by FO synthase: fbiC.
3) New starting compound: (2S)-2-Phospholactate <=> (2S)-Lactyl-2-diphospho-5'-guanosine. (2S)-2-Phospholactate + GTP <=> (2S)-Lactyl-2-diphospho-5'-guanosine + Diphosphate (R09397, EC 2.7.7.68). Catalysed by 2-phospho-L-lactate/phosphoenolpyruvate guanylyltransferase: cofC_2 (HUW46_06636).
4) (2S)-Lactyl-2-diphospho-5'-guanosine + 7,8-Didemethyl-8-hydroxy-5-deazariboflavin <=> Coenzyme F420-0. 7,8-Didemethyl-8-hydroxy-5-deazariboflavin + (2S)-Lactyl-2-diphospho-5'-guanosine <=> Coenzyme F420-0 + GMP (R09398, EC 2.7.8.28). Catalysed by LPPG:FO 2-phospho-L-lactate transferase: cofD (HUW46_02655).
5) Coenzyme F420-0 <=> Coenzyme F420-1. Coenzyme F420-0 + GTP + L-Glutamate <=> Coenzyme F420-1 + GDP + Orthophosphate (R09399, EC 6.3.2.31). Catalysed by dehydro coenzyme F420 reductase / coenzyme F420-0:L-glutamate ligase / coenzyme F420-1:gamma-L-glutamate ligase: fbiB_1 (HUW46_02656).
6) Coenzyme F420-1 <=> Coenzyme F420. Coenzyme F420-1 + GTP + L-Glutamate <=> Coenzyme F420 + GDP + Orthophosphate (R09400, EC 6.3.2.34). Catalysed by dehydro coenzyme F420 reductase / coenzyme F420-0:L-glutamate ligase / coenzyme F420-1:gamma-L-glutamate ligase: fbiB_1.

[Adenine ribonucleotide degradation, AMP => Urate (module M00958, partly present)]
1) AMP <=> IMP. Reaction R00181.
2) IMP <=> Inosine. IMP + H2O <=> Inosine + Orthophosphate (R01126, EC 3.1.3.5). Catalysed by 5'-nucleotidase: yhcR (HUW46_04080); 5'-nucleotidase: hdpA (HUW46_05096).
3) From the substrate of step 1: AMP <=> Adenosine. AMP + H2O <=> Adenosine + Orthophosphate (R00183, EC 3.1.3.5). Catalysed by 5'-nucleotidase: yhcR; 5'-nucleotidase: hdpA.
4) Adenosine <=> Inosine. Adenosine + H2O <=> Inosine + Ammonia (R01560, EC 3.5.4.4). Catalysed by adenosine deaminase: add_1 (HUW46_02838).
5) Inosine <=> Hypoxanthine. Inosine + Orthophosphate <=> Hypoxanthine + alpha-D-Ribose 1-phosphate (R01863, EC 2.4.2.1). Catalysed by purine-nucleoside phosphorylase: punA (HUW46_02796).
6) Hypoxanthine <=> Xanthine. Hypoxanthine + NAD+ + H2O <=> Xanthine + NADH + H+ (R01768, EC 1.17.1.4). Catalysed by xanthine dehydrogenase YagR molybdenum-binding subunit: yagR (HUW46_01122); xanthine dehydrogenase YagS FAD-binding subunit: yagS (HUW46_01123).
7) Xanthine <=> Urate. Xanthine + NAD+ + H2O <=> Urate + NADH + H+ (R02103, EC 1.17.1.4). Catalysed by xanthine dehydrogenase YagR molybdenum-binding subunit: yagR; xanthine dehydrogenase YagS FAD-binding subunit: yagS.

[NAD biosynthesis, tryptophan => quinolinate => NAD (module M00912, partly present)]
1) L-Tryptophan <=> L-Formylkynurenine. L-Tryptophan + Oxygen <=> L-Formylkynurenine (R00678, EC 1.13.11.11). Catalysed by tryptophan 2,3-dioxygenase: kynA_1 (HUW46_01684), kynA_2 (HUW46_09266).
2) L-Formylkynurenine <=> L-Kynurenine. Reaction R01959.
3) L-Kynurenine <=> 3-Hydroxy-L-kynurenine. Reaction R01960.
4) 3-Hydroxy-L-kynurenine <=> 3-Hydroxyanthranilate. 3-Hydroxy-L-kynurenine + H2O <=> 3-Hydroxyanthranilate + L-Alanine (R02668, EC 3.7.1.3). Catalysed by kynureninase: kynU_2 (HUW46_06059).
5) 3-Hydroxyanthranilate <=> 2-Amino-3-carboxymuconate semialdehyde. Reaction R02665.
6) 2-Amino-3-carboxymuconate semialdehyde <=> Quinolinate. Quinolinate + H2O <=> 2-Amino-3-carboxymuconate semialdehyde (R04293). Non-enzymatic.
7) Quinolinate <=> Nicotinate D-ribonucleotide. Reaction R03348 (nadC), as in step 3 of module M00115.
8) Nicotinate D-ribonucleotide <=> Deamino-NAD+. Reaction R03005 (nadD), as in step 4 of module M00115.
9) Deamino-NAD+ <=> NAD+. Reaction R00189 (nadE_1), as in step 5 of module M00115. Alternatively: Reaction R00257 (nadE_2), as in step 5 of module M00115.

[Thiamine biosynthesis, prokaryotes, AIR (+ DXP/glycine) => TMP/TPP (module M00895, partly present)]
1) Sulfur-carrier protein <=> Adenylyl-[sulfur-carrier protein]. Reaction R07459.
2) Adenylyl-[sulfur-carrier protein] <=> Thiocarboxy-[sulfur-carrier protein]. Reaction R07461.
3) New starting compound: Glycine <=> Iminoglycine. Glycine + Oxygen <=> Iminoglycine + Hydrogen peroxide (R07463, EC 1.4.3.19). Catalysed by glycine oxidase: hcnC_2 (HUW46_05020).
4) 1-Deoxy-D-xylulose 5-phosphate + Iminoglycine + Thiocarboxy-[sulfur-carrier protein] <=> 2-[(2R,5Z)-2-Carboxy-4-methylthiazol-5(2H)-ylidene]ethyl phosphate. 1-Deoxy-D-xylulose 5-phosphate + Iminoglycine + Thiocarboxy-[sulfur-carrier protein] <=> 2-[(2R,5Z)-2-Carboxy-4-methylthiazol-5(2H)-ylidene]ethyl phosphate + Sulfur-carrier protein + 2 H2O (R10247, EC 2.8.1.10). Catalysed by thiazole synthase: thiG (HUW46_05022).
5) 2-[(2R,5Z)-2-Carboxy-4-methylthiazol-5(2H)-ylidene]ethyl phosphate <=> 2-(2-Carboxy-4-methylthiazol-5-yl)ethyl phosphate. Reaction R09977.
6) New starting compound: Aminoimidazole ribotide <=> 4-Amino-2-methyl-5-(phosphooxymethyl)pyrimidine. Aminoimidazole ribotide + S-Adenosyl-L-methionine <=> 4-Amino-2-methyl-5-(phosphooxymethyl)pyrimidine + 5'-Deoxyadenosine + L-Methionine + Formate + CO (R03472, EC 4.1.99.17). Catalysed by phosphomethylpyrimidine synthase: thiC (HUW46_05029).
7) 4-Amino-2-methyl-5-(phosphooxymethyl)pyrimidine <=> 4-Amino-5-hydroxymethyl-2-methylpyrimidine diphosphate. ATP + 4-Amino-2-methyl-5-(phosphooxymethyl)pyrimidine <=> ADP + 4-Amino-5-hydroxymethyl-2-methylpyrimidine diphosphate (R04509, EC 2.7.4.7). Catalysed by hydroxymethylpyrimidine/phosphomethylpyrimidine kinase: thiD_1 (HUW46_05025), thiD_2 (HUW46_05028).
8) 4-Amino-5-hydroxymethyl-2-methylpyrimidine diphosphate + 2-(2-Carboxy-4-methylthiazol-5-yl)ethyl phosphate <=> Thiamin monophosphate. 4-Amino-5-hydroxymethyl-2-methylpyrimidine diphosphate + 2-(2-Carboxy-4-methylthiazol-5-yl)ethyl phosphate <=> Thiamin monophosphate + Diphosphate + CO2 (R10712, EC 2.5.1.3). Catalysed by thiamine-phosphate pyrophosphorylase: thiE (HUW46_05019).
9) Thiamin monophosphate <=> Thiamin diphosphate. ATP + Thiamin monophosphate <=> ADP + Thiamin diphosphate (R00617, EC 2.7.4.16). Catalysed by thiamine-monophosphate kinase: thiL (HUW46_06257).

[Tryptophan biosynthesis, chorismate => tryptophan (module M00023, partly present)]
1) Chorismate <=> Anthranilate. Chorismate + Ammonia <=> Anthranilate + Pyruvate + H2O (R00985, EC 4.1.3.27). Catalysed by anthranilate synthase component I: trpE (HUW46_06611). Alternatively: Chorismate + L-Glutamine <=> Anthranilate + Pyruvate + L-Glutamate (R00986, EC 4.1.3.27). Catalysed by anthranilate synthase component I: trpE.
2) Anthranilate <=> N-(5-Phospho-D-ribosyl)anthranilate. Reaction R01073.
3) N-(5-Phospho-D-ribosyl)anthranilate <=> 1-(2-Carboxyphenylamino)-1-deoxy-D-ribulose 5-phosphate (R03509, EC 5.3.1.24). Catalysed by phosphoribosylanthranilate isomerase: trpF (HUW46_07494).
4) 1-(2-Carboxyphenylamino)-1-deoxy-D-ribulose 5-phosphate <=> Indoleglycerol phosphate. 1-(2-Carboxyphenylamino)-1-deoxy-D-ribulose 5-phosphate <=> Indoleglycerol phosphate + CO2 + H2O (R03508, EC 4.1.1.48). Catalysed by indole-3-glycerol phosphate synthase: trpC_1 (HUW46_06613), trpC_2 (HUW46_07495).
5) Indoleglycerol phosphate <=> L-Tryptophan. L-Serine + Indoleglycerol phosphate <=> L-Tryptophan + D-Glyceraldehyde 3-phosphate + H2O (R02722, EC 4.2.1.20). Catalysed by tryptophan synthase alpha chain: trpA_1 (HUW46_06615), trpA_2 (HUW46_07489); tryptophan synthase beta chain: trpB_2 (HUW46_07493).

[Purine degradation, xanthine => urea (module M00546, partly present)]
1) Xanthine <=> Urate. Reaction R02103 (yagR, yagS), as in step 7 of module M00958.
2) Urate <=> 5-Hydroxyisourate. Urate + Oxygen + H2O <=> 5-Hydroxyisourate + Hydrogen peroxide (R02106, EC 1.7.3.3). Catalysed by urate oxidase: uox (HUW46_06349).
3) 5-Hydroxyisourate <=> 5-Hydroxy-2-oxo-4-ureido-2,5-dihydro-1H-imidazole-5-carboxylate. 5-Hydroxyisourate + H2O <=> 5-Hydroxy-2-oxo-4-ureido-2,5-dihydro-1H-imidazole-5-carboxylate (R06601, EC 3.5.2.17). Catalysed by 5-hydroxyisourate hydrolase: hiuH (HUW46_06350).
4) 5-Hydroxy-2-oxo-4-ureido-2,5-dihydro-1H-imidazole-5-carboxylate <=> (S)-Allantoin. Reaction R06604.
5) (S)-Allantoin <=> Allantoate. (S)-Allantoin + H2O <=> Allantoate (R02425, EC 3.5.2.5). Catalysed by allantoinase: allB (HUW46_06356).
6) Allantoate <=> Urea. Allantoate + H2O <=> (S)-Ureidoglycolate + Urea (R02422, EC 3.5.3.4). Catalysed by allantoicase: alc (HUW46_06357).

[Trehalose biosynthesis, D-glucose-1P => trehalose (module M00565, partly present)]
1) D-Glucose 1-phosphate <=> ADP-glucose. Reaction R00948 (glgC), as in step 3 of module M00854.
2) ADP-glucose <=> Amylose. Reaction R02421.
3) Amylose <=> Starch. Reaction R02110 (glgB), as in step 5 of module M00854.
4) Starch <=> Maltodextrin. Starch + n H2O <=> (n+1) Maltodextrin (R11261, EC 3.2.1.68). Catalysed by isoamylase: glgX_1 (HUW46_06116), glgX_2 (HUW46_06120).
5) Maltodextrin <=> 1-alpha-D-[(1->4)-alpha-D-Glucosyl](n-1)-alpha-D-glucopyranoside (R01824, EC 5.4.99.15). Catalysed by (1->4)-alpha-D-glucan 1-alpha-D-glucosylmutase: treY (HUW46_06117).
6) 1-alpha-D-[(1->4)-alpha-D-Glucosyl](n-1)-alpha-D-glucopyranoside <=> alpha,alpha-Trehalose. 1-alpha-D-[(1->4)-alpha-D-Glucosyl](n-1)-alpha-D-glucopyranoside + H2O <=> alpha,alpha-Trehalose + Maltodextrin (R11256, EC 3.2.1.141). Catalysed by maltooligosyltrehalose trehalohydrolase: treZ (HUW46_06118).

[Ketone body biosynthesis, acetyl-CoA => acetoacetate/3-hydroxybutyrate/acetone (module M00088, partly present)]
1) Acetyl-CoA <=> Acetoacetyl-CoA. Reaction R00238 (HUW46_00298, fadI, fadA_10, fadA_11, HUW46_06161, fadA5_3, paaJ_1, fadA5_1, fadA5_2, fadA_1, pcaF), as in step 28 of module M00087.
2) Acetoacetyl-CoA + Acetyl-CoA <=> (S)-3-Hydroxy-3-methylglutaryl-CoA. Reaction R01978.
3) (S)-3-Hydroxy-3-methylglutaryl-CoA <=> Acetoacetate + Acetyl-CoA. Reaction R01360 (yngG_1, yngG_2), as in step 8 of module M00036.
4) Acetoacetate <=> (R)-3-Hydroxybutanoate. (R)-3-Hydroxybutanoate + NAD+ <=> Acetoacetate + NADH + H+ (R01361, EC 1.1.1.30). Catalysed by 3-hydroxybutyrate dehydrogenase: gdh_1 (HUW46_03185).
5) From the product of step 3: Acetoacetate <=> Acetone. Acetoacetate <=> Acetone + CO2 (R01366, EC 4.1.1.4). Catalysed by acetoacetate decarboxylase: adc (HUW46_00644).

[Guanine ribonucleotide degradation, GMP => Urate (module M00959, partly present)]
1) GMP <=> Guanosine. GMP + H2O <=> Guanosine + Orthophosphate (R01227, EC 3.1.3.5). Catalysed by 5'-nucleotidase: yhcR; 5'-nucleotidase: hdpA.
2) Guanosine <=> Guanine. Guanosine + Orthophosphate <=> Guanine + alpha-D-Ribose 1-phosphate (R02147, EC 2.4.2.1). Catalysed by purine-nucleoside phosphorylase: punA.
3) Guanine <=> Xanthine. Guanine + H2O <=> Xanthine + Ammonia (R01676, EC 3.5.4.3). Catalysed by guanine deaminase: guaD (HUW46_06333).
4) Xanthine <=> Urate. Reaction R02103 (yagR, yagS), as in step 7 of module M00958.

[Ergothioneine biosynthesis, bacteria, histidine => ergothioneine (module M01062, partly present)]
1) L-Glutamate + L-Cysteine <=> gamma-L-Glutamyl-L-cysteine. ATP + L-Glutamate + L-Cysteine <=> ADP + Orthophosphate + gamma-L-Glutamyl-L-cysteine (R00894, EC 6.3.2.2). Catalysed by glutamate---cysteine ligase: egtA (HUW46_08962).
2) New starting compound: L-Histidine <=> Hercynine. L-Histidine + 3 S-Adenosyl-L-methionine + H+ <=> Hercynine + 3 S-Adenosyl-L-homocysteine (R01169, EC 2.1.1.44). Catalysed by L-histidine Nalpha-methyltransferase: egtD (HUW46_08959).
3) gamma-L-Glutamyl-L-cysteine + Hercynine <=> gamma-L-Glutamyl-S-(hercyn-2-yl)-L-cysteine S-oxide. Hercynine + gamma-L-Glutamyl-L-cysteine + Oxygen <=> gamma-L-Glutamyl-S-(hercyn-2-yl)-L-cysteine S-oxide + H2O (R11013, EC 1.14.99.50). Catalysed by gamma-glutamyl hercynylcysteine S-oxide synthase: egtB (HUW46_08961).
4) gamma-L-Glutamyl-S-(hercyn-2-yl)-L-cysteine S-oxide <=> S-(Hercyn-2-yl)-L-cysteine S-oxide. gamma-L-Glutamyl-S-(hercyn-2-yl)-L-cysteine S-oxide + H2O <=> S-(Hercyn-2-yl)-L-cysteine S-oxide + L-Glutamate (R11021, EC 3.5.1.118). Catalysed by gamma-glutamyl hercynylcysteine S-oxide hydrolase: egtC (HUW46_08960).
5) S-(Hercyn-2-yl)-L-cysteine S-oxide <=> Ergothioneine. Reaction R11023.

[Methionine degradation (module M00035, partly present)]
1) L-Methionine <=> S-Adenosyl-L-methionine. Orthophosphate + Diphosphate + S-Adenosyl-L-methionine <=> ATP + L-Methionine + H2O (R00177, EC 2.5.1.6). Catalysed by S-adenosylmethionine synthetase: metK_1 (HUW46_07789), metK_2 (HUW46_08207).
2) S-Adenosyl-L-methionine <=> S-Adenosyl-L-homocysteine. Reaction R04858.
3) S-Adenosyl-L-homocysteine <=> L-Homocysteine. S-Adenosyl-L-homocysteine + H2O <=> Adenosine + L-Homocysteine (R00192, EC 3.13.2.1). Catalysed by adenosylhomocysteinase: ahcY_1 (HUW46_05253), ahcY_2 (HUW46_05671).
4) L-Serine + L-Homocysteine <=> L-Cystathionine. L-Serine + L-Homocysteine <=> L-Cystathionine + H2O (R01290, EC 4.2.1.22). Catalysed by cystathionine beta-synthase: cysK (HUW46_01279), cbs (HUW46_05540).

[C1-unit interconversion, prokaryotes (module M00140, partly present)]
1) Tetrahydrofolate <=> 5,10-Methylenetetrahydrofolate. Reaction R00945 (glyA2, glyA), as in step 4 of module M00975.
2) 5,10-Methylenetetrahydrofolate <=> 5,10-Methenyltetrahydrofolate. 5,10-Methylenetetrahydrofolate + NADP+ <=> 5,10-Methenyltetrahydrofolate + NADPH (R01220, EC 1.5.1.5). Catalysed by methylenetetrahydrofolate dehydrogenase (NADP+) / methenyltetrahydrofolate cyclohydrolase: folD_1 (HUW46_00098), folD_2 (HUW46_02907).
3) 5,10-Methenyltetrahydrofolate <=> 10-Formyltetrahydrofolate. 5,10-Methenyltetrahydrofolate + H2O <=> 10-Formyltetrahydrofolate + H+ (R01655, EC 3.5.4.9). Catalysed by methylenetetrahydrofolate dehydrogenase (NADP+) / methenyltetrahydrofolate cyclohydrolase: folD_1, folD_2.
4) 10-Formyltetrahydrofolate <=> Tetrahydrofolate. Reaction R00943.

[Histidine degradation, histidine => N-formiminoglutamate => glutamate (module M00045, partly present)]
1) L-Histidine <=> Urocanate. L-Histidine <=> Urocanate + Ammonia (R01168, EC 4.3.1.3). Catalysed by histidine ammonia-lyase: hutH_1 (HUW46_02409), hutH_3 (HUW46_08337).
2) Urocanate <=> 4-Imidazolone-5-propanoate. 4-Imidazolone-5-propanoate <=> Urocanate + H2O (R02914, EC 4.2.1.49). Catalysed by urocanate hydratase: hutU (HUW46_02408).
3) 4-Imidazolone-5-propanoate <=> N-Formimino-L-glutamate. 4-Imidazolone-5-propanoate + H2O <=> N-Formimino-L-glutamate (R02288, EC 3.5.2.7). Catalysed by imidazolonepropionase: hutI_1 (HUW46_02405).
4) N-Formimino-L-glutamate <=> N-Formyl-L-glutamate. Reaction R02286.
5) N-Formyl-L-glutamate <=> L-Glutamate. Reaction R00525.

[Isoleucine biosynthesis, pyruvate => 2-oxobutanoate (module M00535, partly present)]
1) Pyruvate <=> (R)-2-Methylmalate. Reaction R07399.
2) (R)-2-Methylmalate <=> 2-Methylmaleate. (R)-2-Methylmalate <=> 2-Methylmaleate + H2O (R03896, EC 4.2.1.35). Catalysed by 3-isopropylmalate/(R)-2-methylmalate dehydratase large subunit: leuC_2; 3-isopropylmalate/(R)-2-methylmalate dehydratase small subunit: leuD.
3) 2-Methylmaleate <=> D-erythro-3-Methylmalate. 2-Methylmaleate + H2O <=> D-erythro-3-Methylmalate (R03898, EC 4.2.1.35). Catalysed by 3-isopropylmalate/(R)-2-methylmalate dehydratase large subunit: leuC_2; 3-isopropylmalate/(R)-2-methylmalate dehydratase small subunit: leuD.
4) D-erythro-3-Methylmalate <=> 2-Oxobutanoate. 2-Oxobutanoate + CO2 + NADH + H+ <=> D-erythro-3-Methylmalate + NAD+ (R00994, EC 1.1.1.85). Catalysed by 3-isopropylmalate dehydrogenase: leuB.

[dTDP-L-Rha biosynthesis, Glc-1P => dTDP-L-Rha (module M00793, partly present)]
1) D-Glucose 1-phosphate <=> dTDP-glucose. dTTP + D-Glucose 1-phosphate <=> Diphosphate + dTDP-glucose (R02328, EC 2.7.7.24). Catalysed by glucose-1-phosphate thymidylyltransferase: rfbA (HUW46_03193).
2) dTDP-glucose <=> dTDP-4-oxo-6-deoxy-D-glucose. dTDP-glucose <=> dTDP-4-oxo-6-deoxy-D-glucose + H2O (R06513, EC 4.2.1.46). Catalysed by dTDP-glucose 4,6-dehydratase: strE_1 (HUW46_02674), strE_2 (HUW46_09294).
3) dTDP-4-oxo-6-deoxy-D-glucose <=> dTDP-4-dehydro-beta-L-rhamnose. Reaction R06514.
4) dTDP-4-dehydro-beta-L-rhamnose <=> dTDP-L-rhamnose. dTDP-L-rhamnose + NADP+ <=> dTDP-4-dehydro-beta-L-rhamnose + NADPH + H+ (R02777, EC 1.1.1.133). Catalysed by dTDP-4-dehydrorhamnose reductase: rmlD (HUW46_02673).

[Thiamine salvage pathway, HMP/HET => TMP (module M00899, partly present)]
1) 5-(2-Hydroxyethyl)-4-methylthiazole <=> 4-Methyl-5-(2-phosphooxyethyl)thiazole. Reaction R04448.
2) New starting compound: 4-Amino-5-hydroxymethyl-2-methylpyrimidine <=> 4-Amino-2-methyl-5-(phosphooxymethyl)pyrimidine. ATP + 4-Amino-5-hydroxymethyl-2-methylpyrimidine <=> ADP + 4-Amino-2-methyl-5-(phosphooxymethyl)pyrimidine (R03471, EC 2.7.1.49). Catalysed by hydroxymethylpyrimidine/phosphomethylpyrimidine kinase: thiD_1, thiD_2.
3) 4-Amino-2-methyl-5-(phosphooxymethyl)pyrimidine <=> 4-Amino-5-hydroxymethyl-2-methylpyrimidine diphosphate. Reaction R04509 (thiD_1, thiD_2), as in step 7 of module M00895.
4) 4-Amino-5-hydroxymethyl-2-methylpyrimidine diphosphate + 4-Methyl-5-(2-phosphooxyethyl)thiazole <=> Thiamin monophosphate. 4-Amino-5-hydroxymethyl-2-methylpyrimidine diphosphate + 4-Methyl-5-(2-phosphooxyethyl)thiazole <=> Diphosphate + Thiamin monophosphate (R03223, EC 2.5.1.3). Catalysed by thiamine-phosphate pyrophosphorylase: thiE.

[GABA biosynthesis, eukaryotes, putrescine => GABA (module M00135, partly present)]
1) Putrescine <=> N-Acetylputrescine. Reaction R01156.
2) N-Acetylputrescine <=> N4-Acetylaminobutanal. N-Acetylputrescine + H2O + Oxygen <=> N4-Acetylaminobutanal + Ammonia + Hydrogen peroxide (R04025, EC 1.4.3.4). Catalysed by monoamine oxidase: aofH_1 (HUW46_07231), aofH_2 (HUW46_08259).
3) N4-Acetylaminobutanal <=> 4-Acetamidobutanoate. N4-Acetylaminobutanal + NAD+ + H2O <=> 4-Acetamidobutanoate + NADH + H+ (R05050, EC 1.2.1.3). Catalysed by aldehyde dehydrogenase (NAD+): puuC_1 (HUW46_00940), aldA (HUW46_02820), betB_3 (HUW46_08235).
4) 4-Acetamidobutanoate <=> 4-Aminobutanoate. Reaction R01987.

[Propanoyl-CoA metabolism, propanoyl-CoA => succinyl-CoA (module M00741, partly present)]
1) Propanoyl-CoA <=> (S)-Methylmalonyl-CoA. ATP + Propanoyl-CoA + HCO3- <=> ADP + Orthophosphate + (S)-Methylmalonyl-CoA (R01859, EC 6.4.1.3). Catalysed by propionyl-CoA carboxylase beta subunit: accD5_1 (HUW46_01295); acetyl-CoA/propionyl-CoA/long-chain acyl-CoA carboxylase, biotin carboxylase, biotin carboxyl carrier protein: HUW46_02771; acetyl-CoA/propionyl-CoA carboxylase carboxyl transferase subunit: accD6 (HUW46_03419); propionyl-CoA/long-chain acyl-CoA carboxylase carboxyl transferase subunit: accD5_2 (HUW46_02755).
2) (S)-Methylmalonyl-CoA <=> (R)-Methylmalonyl-CoA. Reaction R02765.
3) (R)-Methylmalonyl-CoA <=> Succinyl-CoA (R00833, EC 5.4.99.2). Catalysed by methylmalonyl-CoA mutase: mutB (HUW46_02793), mutA (HUW46_02794).

[Phosphate acetyltransferase-acetate kinase pathway, acetyl-CoA => acetate (module M00579, partly present)]
1) Acetyl-CoA <=> Acetyl phosphate. Acetyl-CoA + Orthophosphate <=> CoA + Acetyl phosphate (R00230, EC 2.3.1.8). Catalysed by phosphotransacetylase: eutD (HUW46_08736).
2) Acetyl phosphate <=> Acetate. ATP + Acetate <=> ADP + Acetyl phosphate (R00315, EC 2.7.2.1). Catalysed by acetate kinase: ackA (HUW46_01381).

[Grixazone biosynthesis, aspartate 4-semialdehyde => grixazone B (module M00905, partly present)]
1) L-Aspartate 4-semialdehyde <=> 2-Amino-4,5-dihydroxy-6-oxo-7-(phosphooxy)heptanoate. 2-Amino-4,5-dihydroxy-6-oxo-7-(phosphooxy)heptanoate <=> Glycerone phosphate + L-Aspartate 4-semialdehyde (R10673, EC 4.1.2.56). Catalysed by 2-amino-4,5-dihydroxy-6-oxo-7-(phosphooxy)heptanoate synthase: griI (HUW46_08675).
2) 2-Amino-4,5-dihydroxy-6-oxo-7-(phosphooxy)heptanoate <=> 3-Amino-4-hydroxybenzoate. 2-Amino-4,5-dihydroxy-6-oxo-7-(phosphooxy)heptanoate <=> 3-Amino-4-hydroxybenzoate + Orthophosphate + 2 H2O (R10469, EC 4.1.99.20). Catalysed by 3-amino-4-hydroxybenzoic acid synthase: griH (HUW46_08674).
3) 3-Amino-4-hydroxybenzoate <=> Grixazone B. Reaction R10720.

[Zeaxanthin biosynthesis, lycopene => beta-carotene => zeaxanthin (module M01045, partly present)]
1) Lycopene <=> gamma-Carotene (R05341, EC 5.5.1.19). Catalysed by lycopene beta-cyclase: crtL (HUW46_07882).
2) gamma-Carotene <=> beta-Carotene (R03824, EC 5.5.1.19). Catalysed by lycopene beta-cyclase: crtL.
3) beta-Carotene => beta-Cryptoxanthin. Reaction R07558.
4) beta-Cryptoxanthin => Zeaxanthin. Reaction R07559.

[Further reactions]
  (25R)-3alpha,7alpha,12alpha-Trihydroxy-5beta-cholestan-26-oyl-CoA <=> (25S)-3alpha,7alpha,12alpha-Trihydroxy-5beta-cholestan-26-oyl-CoA (R08734, EC 5.1.99.4). Catalysed by alpha-methylacyl-CoA racemase: smtB_3 (HUW46_00900).
  (25R)-3alpha,7alpha-Dihydroxy-5beta-cholestanoyl-CoA <=> (25S)-3alpha,7alpha-Dihydroxy-5beta-cholestanoyl-CoA (R08739, EC 5.1.99.4). Catalysed by alpha-methylacyl-CoA racemase: smtB_3.
  Acetyl-CoA <=> Malonyl-CoA. ATP + Acetyl-CoA + HCO3- <=> ADP + Orthophosphate + Malonyl-CoA (R00742, EC 6.4.1.2). Catalysed by acetyl-CoA/propionyl-CoA/long-chain acyl-CoA carboxylase, biotin carboxylase, biotin carboxyl carrier protein: HUW46_02771; acetyl-CoA/propionyl-CoA carboxylase carboxyl transferase subunit: accD6.
  3-Oxopropanoate <=> 3-Hydroxypropanoate. 3-Hydroxypropanoate + NADP+ <=> 3-Oxopropanoate + NADPH + H+ (R09289, EC 1.1.1.-). Catalysed by 3-hydroxypropanoate dehydrogenase: rutE_2 (HUW46_07639); 3-hydroxy acid dehydrogenase / malonic semialdehyde reductase: ydfG (HUW46_05241).
  3-Hydroxypropionyl-CoA <=> Propenoyl-CoA. 3-Hydroxypropionyl-CoA <=> Propenoyl-CoA + H2O (R03045, EC 4.2.1.17). Catalysed by enoyl-CoA hydratase: HUW46_06643; 3-hydroxyacyl-CoA dehydrogenase / enoyl-CoA hydratase / 3-hydroxybutyryl-CoA epimerase: fadJ_3.
  Propanoyl-CoA <=> L-erythro-3-Methylmalyl-CoA. Propanoyl-CoA + Glyoxylate <=> L-erythro-3-Methylmalyl-CoA (R00934, EC 4.1.3.24). Catalysed by malyl-CoA/(S)-citramalyl-CoA lyase: mcl.
  3-Methylfumaryl-CoA <=> (3S)-Citramalyl-CoA. 3-Methylfumaryl-CoA + H2O <=> (3S)-Citramalyl-CoA (R09282, EC 4.2.1.153). Catalysed by 3-methylfumaryl-CoA hydratase: meh (HUW46_08342).
  (3S)-Citramalyl-CoA <=> Acetyl-CoA + Pyruvate (R00237, EC 4.1.3.25). Catalysed by malyl-CoA/(S)-citramalyl-CoA lyase: mcl.
  Malonyl-CoA <=> 3,5,7,9,11,13,15-Heptaoxo-hexadecanoyl-[acp]. 8 Malonyl-CoA + Acyl-carrier protein <=> 3,5,7,9,11,13,15-Heptaoxo-hexadecanoyl-[acp] + 8 CO2 + 8 CoA (R09258, EC 2.3.1.-). Catalysed by minimal PKS ketosynthase (KS/KS alpha): fabF_2 (HUW46_04698).
  3,5,7,9,11,13,15-Heptaoxo-hexadecanoyl-[acp] <=> 7,9,12-Octaketide intermediate 1 (R09259). Catalysed by minimal PKS ketosynthase (KS/KS alpha): fabF_2.
  Malonamoyl-[acyl-carrier protein] + Malonyl-CoA <=> 18-Carbamoyl-3,5,7,9,11,13,15,17-octaoxooctadecanoyl-[acp]. Malonamoyl-[acyl-carrier protein] + 8 Malonyl-CoA <=> 18-Carbamoyl-3,5,7,9,11,13,15,17-octaoxooctadecanoyl-[acp] + 8 CO2 + 8 CoA (R11516, EC 2.3.1.260). Catalysed by minimal PKS ketosynthase (KS/KS alpha): fabF_2.
  Malonyl-CoA <=> 3,5,7,9,11,13,15,17,19-Nonaoxo-eicosanoyl-[acp]. 10 Malonyl-CoA + Acyl-carrier protein <=> 3,5,7,9,11,13,15,17,19-Nonaoxo-eicosanoyl-[acp] + 10 CO2 + 10 CoA (R06643, EC 2.3.1.235, 2.3.1.-). Catalysed by minimal PKS ketosynthase (KS/KS alpha): fabF_2.
  Long-chain trans-2-enoyl-[acyl-carrier protein] => Long-chain acyl-[acyl-carrier protein]. Long-chain acyl-[acyl-carrier protein] + NAD+ <=> Long-chain trans-2-enoyl-[acyl-carrier protein] + NADH + H+ (R13261, EC 1.3.1.118). Catalysed by meromycolic acid enoyl-[acyl-carrier protein] reductase: inhA_4 (HUW46_08938).
  Very-long-chain trans-2-enoyl-[acyl-carrier protein] => Very-long-chain acyl-[acyl-carrier protein]. Very-long-chain acyl-[acyl-carrier protein] + NAD+ <=> Very-long-chain trans-2-enoyl-[acyl-carrier protein] + NADH + H+ (R13265, EC 1.3.1.118). Catalysed by meromycolic acid enoyl-[acyl-carrier protein] reductase: inhA_4.
  Ultra-long-chain mono-unsaturated trans-2-enoyl-[acyl-carrier protein] <=> Ultra-long-chain mono-unsaturated acyl-[acyl-carrier protein]. Ultra-long-chain mono-unsaturated acyl-[acyl-carrier protein] + NAD+ <=> Ultra-long-chain mono-unsaturated trans-2-enoyl-[acyl-carrier protein] + NADH + H+ (R13269, EC 1.3.1.118). Catalysed by meromycolic acid enoyl-[acyl-carrier protein] reductase: inhA_4.
  Ultra-long-chain di-unsaturated trans-2-enoyl-[acyl-carrier protein] <=> Ultra-long-chain di-unsaturated acyl-[acyl-carrier protein]. Ultra-long-chain di-unsaturated acyl-[acyl-carrier protein] + NAD+ <=> Ultra-long-chain di-unsaturated trans-2-enoyl-[acyl-carrier protein] + NADH + H+ (R13273, EC 1.3.1.118). Catalysed by meromycolic acid enoyl-[acyl-carrier protein] reductase: inhA_4.
  gamma-Oxalocrotonate <=> 2-Hydroxy-2,4-pentadienoate. gamma-Oxalocrotonate <=> 2-Hydroxy-2,4-pentadienoate + CO2 (R02602, EC 4.1.1.77). Catalysed by 2-oxo-3-hexenedioate decarboxylase: tesE (HUW46_01712).
  2-Hydroxy-2,4-pentadienoate <=> 4-Hydroxy-2-oxopentanoate. 2-Hydroxy-2,4-pentadienoate + H2O <=> 4-Hydroxy-2-oxopentanoate (R02601, EC 4.2.1.80). Catalysed by 2-keto-4-pentenoate hydratase: mhpD (HUW46_01711).
  Acetaldehyde <=> Acetyl-CoA. Acetaldehyde + CoA + NAD+ <=> Acetyl-CoA + NADH + H+ (R00228, EC 1.2.1.10). Catalysed by acetaldehyde dehydrogenase: mhpF (HUW46_07261).
  2-Oxo-5-methyl-cis-muconate <=> 2-Hydroxy-cis-hex-2,4-dienoate. 2-Oxo-5-methyl-cis-muconate <=> 2-Hydroxy-cis-hex-2,4-dienoate + CO2 (R05374, EC 4.1.1.77). Catalysed by 2-oxo-3-hexenedioate decarboxylase: tesE.
  3-Oxo-OPC8-CoA <=> OPC6-CoA. OPC6-CoA + Acetyl-CoA <=> CoA + 3-Oxo-OPC8-CoA (R07891, EC 2.3.1.16). Catalysed by acetyl-CoA acyltransferase: paaJ_1, fadA5_1, fadA5_2, fadA_1, pcaF.
  3-Oxo-OPC6-CoA <=> OPC4-CoA. OPC4-CoA + Acetyl-CoA <=> CoA + 3-Oxo-OPC6-CoA (R07895, EC 2.3.1.16). Catalysed by acetyl-CoA acyltransferase: paaJ_1, fadA5_1, fadA5_2, fadA_1, pcaF.
  3-Oxo-OPC4-CoA <=> (+)-7-Isojasmonic acid CoA. (+)-7-Isojasmonic acid CoA + Acetyl-CoA <=> CoA + 3-Oxo-OPC4-CoA (R07899, EC 2.3.1.16). Catalysed by acetyl-CoA acyltransferase: paaJ_1, fadA5_1, fadA5_2, fadA_1, pcaF.
